Pantothenate and CoA biosynthesis in an organism or community that the file does not name
Subsystem of HOT1A3_ProkkaAnnotation_nogap_model_SEED_model (wosnat/HOT1A3-model), a genome-scale metabolic model of an organism or community that the file does not name. It holds 13 reactions and 14 genes.
The model file names no subsystems; reactions are grouped by the subsystem or pathway that their identifiers have in BiGG, VMH, KEGG or MetaCyc, so a group may be only a fragment of its pathway.

reaction | equation | compartment | EC | gene rule | PMID
rxn00003_c0: pyruvate pyruvate acetaldehydetransferase decarboxylating | CO2 + ALCTT <=> 2 Pyruvate + H+ | cytosol_0 | 2.2.1.6 | ACZ81_RS02230 or ACZ81_RS02225 or ACZ81_RS18265 | -
rxn12510_c0: ATP:pantothenate 4'-phosphotransferase | ATP + PAN => ADP + H+ + 4-phosphopantothenate | cytosol_0 | 2.7.1.33 | ACZ81_RS16960 or ACZ81_RS10860 | -
rxn03047_c0: ATP:pantothenate 4'-phosphotransferase | ATP + N-Pantothenoylcysteine => ADP + H+ + (R)-4'-Phosphopantothenoyl-L-cysteine | cytosol_0 | 2.7.1.33 | ACZ81_RS16960 or ACZ81_RS10860 | -
rxn01790_c0: Pantoate NADP plus 2 oxidoreductase | NADP + Pantoate <=> NADPH + H+ + 2-Dehydropantoate | cytosol_0 | 1.1.1.169 | ACZ81_RS05815 | -
rxn00912_c0: 5 10 Methylenetetrahydrofolate 3 methyl 2 oxobutanoate hydroxymethyltransferase | H2O + 3-Methyl-2-oxobutanoate + 5-10-Methylenetetrahydrofolate <=> Tetrahydrofolate + 2-Dehydropantoate | cytosol_0 | 2.1.2.11 | ACZ81_RS17825 | -
rxn02128_c0: ATP:pantothenate 4'-phosphotransferase | ATP + Pantetheine => ADP + H+ + Phosphopantetheine | cytosol_0 | 2.7.1.33, 2.7.1.34 | ACZ81_RS16960 or ACZ81_RS10860 | -
rxn02175_c0: ATP:pantetheine-4'-phosphate adenylyltransferase | ATP + Phosphopantetheine => PPi + Dephospho-CoA | cytosol_0 | 2.7.7.3 | ACZ81_RS00285 | -
rxn00100_c0: ATP:dephospho-CoA 3'-phosphotransferase | ATP + Dephospho-CoA => ADP + CoA + H+ | cytosol_0 | 2.7.1.24 | ACZ81_RS14700 | -
rxn02176_c0: Dephospho-CoA nucleotidohydrolase | H2O + Dephospho-CoA <=> AMP + 2 H+ + Phosphopantetheine | cytosol_0 | 3.6.1.9 | ACZ81_RS01140 | -
rxn02186_c0: 2,3-Dihydroxy-3-methylbutanoate:NADP+ oxidoreductase (isomerizing) | NADPH + H+ + ALCTT <=> NADP + 2,3-Dihydroxy-isovalerate | cytosol_0 | 1.1.1.86 | ACZ81_RS19620 | -
rxn00898_c0: 2,3-Dihydroxy-3-methylbutanoate hydro-lyase | 2,3-Dihydroxy-isovalerate => H2O + 3-Methyl-2-oxobutanoate | cytosol_0 | 4.2.1.9 | ACZ81_RS19600 | -
rxn06022_c0: [Acyl-carrier-protein] 4'-pantetheine-phosphohydrolase | H2O + ACP => 2 H+ + Phosphopantetheine + apo-ACP | cytosol_0 | 3.1.4.14 | ACZ81_RS12250 | -
rxn06023_c0: CoA:apo-[acyl-carrier-protein] pantetheinephosphotransferase | CoA + apo-ACP <=> Adenosine 3-5-bisphosphate + ACP | cytosol_0 | 2.7.8.-, 2.7.8.7 | ACZ81_RS03550 | -

Genes: ACZ81_RS19600, ACZ81_RS14700, ACZ81_RS00285, ACZ81_RS12250, ACZ81_RS02230, ACZ81_RS02225, ACZ81_RS18265, ACZ81_RS03550, ACZ81_RS16960, ACZ81_RS10860, ACZ81_RS01140, ACZ81_RS05815, ACZ81_RS17825, ACZ81_RS19620